# Metabolic pathways - Sphaerotilus microaerophilus (part 3 of 9)
KEGG pathway smio01100
Organism: Sphaerotilus microaerophilus (Prokaryotes > Bacteria > Betaproteobacteria > Sphaerotilus)
Genes are placed on KEGG's reference pathway by orthology. The organism may not use every step.

Ubiquinone biosynthesis, O2-independent, prokaryotes, chorismate (+ polyprenyl-PP) => ubiquinol (module M00989, complete in this genome)
(7) 2-Methoxy-6-all-trans-polyprenyl-1,4-benzoquinol <=> 5-Methoxy-2-methyl-3-(all-trans-polyprenyl)benzene-1,4-diol. S-Adenosyl-L-methionine + 2-Methoxy-6-all-trans-polyprenyl-1,4-benzoquinol <=> S-Adenosyl-L-homocysteine + 5-Methoxy-2-methyl-3-(all-trans-polyprenyl)benzene-1,4-diol (R09737, EC 2.1.1.201). Catalysed by demethylmenaquinone methyltransferase / 2-methoxy-6-polyprenyl-1,4-benzoquinol methylase: ubiE_1 (CATMQ487_10700), CATMQ487_44520, ubiE_2 (CATMQ487_46700).
(8) 5-Methoxy-2-methyl-3-(all-trans-polyprenyl)benzene-1,4-diol <=> 3-Demethylubiquinol. 5-Methoxy-2-methyl-3-(all-trans-polyprenyl)benzene-1,4-diol + Prephenate + Acceptor <=> 3-Demethylubiquinol + Phenylpyruvate + CO2 + Reduced acceptor (R13441, EC 1.97.1.15). Catalysed by 2-(all-trans-polyprenyl)phenol 6-hydroxylase (prephenate) UbiU: CATMQ487_46030; 2-(all-trans-polyprenyl)phenol 6-hydroxylase (prephenate) UbiV: CATMQ487_46020.
(9) 3-Demethylubiquinol <=> Ubiquinol. S-Adenosyl-L-methionine + 3-Demethylubiquinol <=> S-Adenosyl-L-homocysteine + Ubiquinol (R12657, EC 2.1.1.64). Catalysed by 2-polyprenyl-6-hydroxyphenyl methylase / 3-demethylubiquinone-9 3-methyltransferase: ubiG.

Shikimate pathway, phosphoenolpyruvate + erythrose-4P => chorismate (module M00022, complete in this genome)
(1) Phosphoenolpyruvate + D-Erythrose 4-phosphate <=> 2-Dehydro-3-deoxy-D-arabino-heptonate 7-phosphate. Phosphoenolpyruvate + D-Erythrose 4-phosphate + H2O <=> 2-Dehydro-3-deoxy-D-arabino-heptonate 7-phosphate + Orthophosphate (R01826, EC 2.5.1.54). Catalysed by 3-deoxy-7-phosphoheptulonate synthase: aroG_1 (CATMQ487_19780), aroG_2 (CATMQ487_41170).
(2) 2-Dehydro-3-deoxy-D-arabino-heptonate 7-phosphate <=> 3-Dehydroquinate. 2-Dehydro-3-deoxy-D-arabino-heptonate 7-phosphate <=> 3-Dehydroquinate + Orthophosphate (R03083, EC 4.2.3.4). Catalysed by 3-dehydroquinate synthase: aroB (CATMQ487_13830).
(3) 3-Dehydroquinate <=> 3-Dehydroshikimate. 3-Dehydroquinate <=> 3-Dehydroshikimate + H2O (R03084, EC 4.2.1.10). Catalysed by 3-dehydroquinate dehydratase II: aroQ (CATMQ487_52030).
(4) 3-Dehydroshikimate <=> Shikimate. Shikimate + NADP+ <=> 3-Dehydroshikimate + NADPH + H+ (R02413, EC 1.1.1.25). Catalysed by shikimate dehydrogenase: aroE_3 (CATMQ487_51990).
(5) Shikimate <=> Shikimate 3-phosphate. ATP + Shikimate <=> ADP + Shikimate 3-phosphate (R02412, EC 2.7.1.71). Catalysed by shikimate kinase: aroK_2 (CATMQ487_13820).
(6) Shikimate 3-phosphate <=> 5-O-(1-Carboxyvinyl)-3-phosphoshikimate. Phosphoenolpyruvate + Shikimate 3-phosphate <=> Orthophosphate + 5-O-(1-Carboxyvinyl)-3-phosphoshikimate (R03460, EC 2.5.1.19). Catalysed by 3-phosphoshikimate 1-carboxyvinyltransferase: CATMQ487_45680.
(7) 5-O-(1-Carboxyvinyl)-3-phosphoshikimate <=> Chorismate. 5-O-(1-Carboxyvinyl)-3-phosphoshikimate <=> Chorismate + Orthophosphate (R01714, EC 4.2.3.5). Catalysed by chorismate synthase: aroC (CATMQ487_15870).

UDP-MurNAc biosynthesis, Fru-6P => UDP-MurNAc (module M00995, complete in this genome)
(1) D-Fructose 6-phosphate <=> D-Glucosamine 6-phosphate. L-Glutamine + D-Fructose 6-phosphate <=> L-Glutamate + D-Glucosamine 6-phosphate (R00768, EC 2.6.1.16). Catalysed by glutamine---fructose-6-phosphate transaminase (isomerizing): glmS (CATMQ487_07660).
(2) D-Glucosamine 6-phosphate <=> alpha-D-Glucosamine 1-phosphate. alpha-D-Glucosamine 1-phosphate <=> D-Glucosamine 6-phosphate (R02060, EC 5.4.2.10). Catalysed by phosphoglucosamine mutase: glmM (CATMQ487_36340).
(3) alpha-D-Glucosamine 1-phosphate <=> N-Acetyl-alpha-D-glucosamine 1-phosphate. Acetyl-CoA + alpha-D-Glucosamine 1-phosphate <=> CoA + N-Acetyl-alpha-D-glucosamine 1-phosphate (R05332, EC 2.3.1.157). Catalysed by bifunctional UDP-N-acetylglucosamine pyrophosphorylase / glucosamine-1-phosphate N-acetyltransferase: glmU (CATMQ487_07630).
(4) N-Acetyl-alpha-D-glucosamine 1-phosphate <=> UDP-N-acetyl-alpha-D-glucosamine. UTP + N-Acetyl-alpha-D-glucosamine 1-phosphate <=> Diphosphate + UDP-N-acetyl-alpha-D-glucosamine (R00416, EC 2.7.7.23). Catalysed by bifunctional UDP-N-acetylglucosamine pyrophosphorylase / glucosamine-1-phosphate N-acetyltransferase: glmU.
(5) UDP-N-acetyl-alpha-D-glucosamine <=> UDP-N-acetyl-3-(1-carboxyvinyl)-D-glucosamine. Phosphoenolpyruvate + UDP-N-acetyl-alpha-D-glucosamine <=> UDP-N-acetyl-3-(1-carboxyvinyl)-D-glucosamine + Orthophosphate (R00660, EC 2.5.1.7). Catalysed by UDP-N-acetylglucosamine 1-carboxyvinyltransferase: murA (CATMQ487_39540).
(6) UDP-N-acetyl-3-(1-carboxyvinyl)-D-glucosamine <=> UDP-N-acetylmuramate. UDP-N-acetylmuramate + NAD+ <=> UDP-N-acetyl-3-(1-carboxyvinyl)-D-glucosamine + NADH + H+ (R03191, EC 1.3.1.98). Catalysed by UDP-N-acetylmuramate dehydrogenase: murB (CATMQ487_43630). Alternatively: UDP-N-acetylmuramate + NADP+ <=> UDP-N-acetyl-3-(1-carboxyvinyl)-D-glucosamine + NADPH + H+ (R03192, EC 1.3.1.98). Catalysed by UDP-N-acetylmuramate dehydrogenase: murB.

Tryptophan biosynthesis, chorismate => tryptophan (module M00023, complete in this genome)
(1) Chorismate <=> Anthranilate. Chorismate + Ammonia <=> Anthranilate + Pyruvate + H2O (R00985, EC 4.1.3.27). Catalysed by anthranilate synthase component I: trpE (CATMQ487_09510); anthranilate synthase component II: trpG (CATMQ487_10430). Alternatively: Chorismate + L-Glutamine <=> Anthranilate + Pyruvate + L-Glutamate (R00986, EC 4.1.3.27). Catalysed by anthranilate synthase component I: trpE; anthranilate synthase component II: trpG.
(2) Anthranilate <=> N-(5-Phospho-D-ribosyl)anthranilate. N-(5-Phospho-D-ribosyl)anthranilate + Diphosphate <=> Anthranilate + 5-Phospho-alpha-D-ribose 1-diphosphate (R01073, EC 2.4.2.18). Catalysed by anthranilate phosphoribosyltransferase: trpD (CATMQ487_10440).
(3) N-(5-Phospho-D-ribosyl)anthranilate <=> 1-(2-Carboxyphenylamino)-1-deoxy-D-ribulose 5-phosphate (R03509, EC 5.3.1.24). Catalysed by phosphoribosylanthranilate isomerase: trpF (CATMQ487_21830).
(4) 1-(2-Carboxyphenylamino)-1-deoxy-D-ribulose 5-phosphate <=> Indoleglycerol phosphate. 1-(2-Carboxyphenylamino)-1-deoxy-D-ribulose 5-phosphate <=> Indoleglycerol phosphate + CO2 + H2O (R03508, EC 4.1.1.48). Catalysed by indole-3-glycerol phosphate synthase: trpC (CATMQ487_10450).
(5) Indoleglycerol phosphate <=> L-Tryptophan. L-Serine + Indoleglycerol phosphate <=> L-Tryptophan + D-Glyceraldehyde 3-phosphate + H2O (R02722, EC 4.2.1.20). Catalysed by tryptophan synthase alpha chain: trpA (CATMQ487_21850); tryptophan synthase beta chain: trpB_2 (CATMQ487_21840); tryptophan synthase beta chain: trpB_1 (CATMQ487_12680).

Glyoxylate cycle (module M00012, complete in this genome)
(1) Acetyl-CoA + Oxaloacetate <=> Citrate. Reaction R00351 (gltA), as in step 1 of module M00009.
(2) Citrate <=> cis-Aconitate. Reaction R01325 (acnB, acnA), as in step 2 of module M00009.
(3) cis-Aconitate <=> Isocitrate. Reaction R01900 (acnB, acnA), as in step 2 of module M00009.
(4) Isocitrate <=> Glyoxylate. Isocitrate <=> Succinate + Glyoxylate (R00479, EC 4.1.3.1). Catalysed by isocitrate/methylisocitrate lyase: aceA (CATMQ487_26880).
(5) Acetyl-CoA + Glyoxylate <=> (S)-Malate. (S)-Malate + CoA <=> Acetyl-CoA + H2O + Glyoxylate (R00472, EC 2.3.3.9). Catalysed by malate synthase: glcB (CATMQ487_03710).
(6) (S)-Malate <=> Oxaloacetate. Reaction R00342 (mdh), as in step 10 of module M00009.

Threonine biosynthesis, aspartate => homoserine => threonine (module M00018, complete in this genome)
(1) L-Aspartate <=> 4-Phospho-L-aspartate. Reaction R00480 (CATMQ487_21760), as in step 1 of module M00016.
(2) 4-Phospho-L-aspartate <=> L-Aspartate 4-semialdehyde. Reaction R02291 (asd), as in step 2 of module M00016.
(3) L-Aspartate 4-semialdehyde <=> L-Homoserine. L-Homoserine + NAD+ <=> L-Aspartate 4-semialdehyde + NADH + H+ (R01773, EC 1.1.1.3). Catalysed by homoserine dehydrogenase: hom (CATMQ487_24440). Alternatively: L-Homoserine + NADP+ <=> L-Aspartate 4-semialdehyde + NADPH + H+ (R01775, EC 1.1.1.3). Catalysed by homoserine dehydrogenase: hom.
(4) L-Homoserine <=> O-Phospho-L-homoserine. ATP + L-Homoserine <=> ADP + O-Phospho-L-homoserine (R01771, EC 2.7.1.39). Catalysed by homoserine kinase type II: thrB (CATMQ487_14510).
(5) O-Phospho-L-homoserine <=> L-Threonine. O-Phospho-L-homoserine + H2O <=> L-Threonine + Orthophosphate (R01466, EC 4.2.3.1). Catalysed by threonine synthase: thrC (CATMQ487_24450).

Denitrification, nitrate => nitrogen (module M00529, complete in this genome)
(1) Nitrate <=> Nitrite. Nitrite + Acceptor + H2O <=> Nitrate + Reduced acceptor (R00798, EC 1.7.99.-). Catalysed by nitrate reductase / nitrite oxidoreductase, alpha subunit: narG (CATMQ487_46090); nitrate reductase / nitrite oxidoreductase, beta subunit: narH (CATMQ487_46080); assimilatory nitrate reductase catalytic subunit: CATMQ487_18620; nitrate reductase gamma subunit: narI (CATMQ487_46060); nitrate reductase (cytochrome): napA_1 (CATMQ487_46370), napA_2 (CATMQ487_46910); nitrate reductase (cytochrome), electron transfer subunit: napB_1 (CATMQ487_46400), napB_2 (CATMQ487_46880).
* Alternative to step 1: Nitrate <=> Nitrite. 2 Ferrocytochrome + Nitrate <=> 2 Ferricytochrome + Nitrite + H2O (R03071, EC 1.9.6.1). Catalysed by nitrate reductase (cytochrome): napA_1, napA_2.
(2) Nitrite <=> Nitric oxide. Nitric oxide + H2O + Ferricytochrome c <=> Nitrite + Ferrocytochrome c + H+ (R00783, EC 1.7.2.1). Catalysed by nitrite reductase (NO-forming) / hydroxylamine reductase: nirS (CATMQ487_46440). Alternatively: Nitric oxide + H2O + Oxidized azurin <=> Nitrite + Reduced azurin + H+ (R00785, EC 1.7.2.1). Catalysed by nitrite reductase (NO-forming) / hydroxylamine reductase: nirS.
(3) Nitric oxide <=> Nitrous oxide. 2 Nitric oxide + 2 Ferrocytochrome c + 2 H+ <=> Nitrous oxide + 2 Ferricytochrome c + H2O (R00294, EC 1.7.2.5). Catalysed by nitric oxide reductase subunit C: norC (CATMQ487_45890); nitric oxide reductase subunit B: norB (CATMQ487_45900).
(4) Nitrous oxide <=> Nitrogen. Nitrogen + 2 Ferricytochrome c + H2O <=> Nitrous oxide + 2 Ferrocytochrome c + 2 H+ (R02804, EC 1.7.2.4). Catalysed by nitrous-oxide reductase: CATMQ487_46810.

Ornithine biosynthesis, glutamate => ornithine (module M00028, complete in this genome)
(1) L-Glutamate <=> N-Acetyl-L-glutamate. Acetyl-CoA + L-Glutamate <=> CoA + N-Acetyl-L-glutamate (R00259, EC 2.3.1.1). Catalysed by glutamate N-acetyltransferase / amino-acid N-acetyltransferase: argJ (CATMQ487_49660); amino-acid N-acetyltransferase: argA (CATMQ487_33800).
(2) N-Acetyl-L-glutamate <=> N-Acetyl-L-glutamate 5-phosphate. ATP + N-Acetyl-L-glutamate <=> ADP + N-Acetyl-L-glutamate 5-phosphate (R02649, EC 2.7.2.8). Catalysed by acetylglutamate kinase: argB (CATMQ487_12140).
(3) N-Acetyl-L-glutamate 5-phosphate <=> N-Acetyl-L-glutamate 5-semialdehyde. N-Acetyl-L-glutamate 5-semialdehyde + Orthophosphate + NADP+ <=> N-Acetyl-L-glutamate 5-phosphate + NADPH + H+ (R03443, EC 1.2.1.38). Catalysed by N-acetyl-gamma-glutamyl-phosphate reductase: argC (CATMQ487_01750).
(4) N-Acetyl-L-glutamate 5-semialdehyde <=> N-Acetylornithine. N-Acetylornithine + 2-Oxoglutarate <=> N-Acetyl-L-glutamate 5-semialdehyde + L-Glutamate (R02283, EC 2.6.1.11). Catalysed by acetylornithine/N-succinyldiaminopimelate aminotransferase: argD.
(5) N-Acetylornithine <=> L-Ornithine. N-Acetylornithine + L-Glutamate <=> L-Ornithine + N-Acetyl-L-glutamate (R02282, EC 2.3.1.35). Catalysed by glutamate N-acetyltransferase / amino-acid N-acetyltransferase: argJ.

Guanine ribonucleotide biosynthesis, IMP => GDP,GTP (module M00050, complete in this genome)
(1) IMP <=> Xanthosine 5'-phosphate. IMP + NAD+ + H2O <=> Xanthosine 5'-phosphate + NADH + H+ (R01130, EC 1.1.1.205). Catalysed by IMP dehydrogenase: guaB (CATMQ487_26070).
(2) Xanthosine 5'-phosphate <=> GMP. ATP + Xanthosine 5'-phosphate + Ammonia <=> AMP + Diphosphate + GMP (R01230, EC 6.3.5.2). Catalysed by GMP synthase (glutamine-hydrolysing): guaA (CATMQ487_26100). Alternatively: ATP + Xanthosine 5'-phosphate + L-Glutamine + H2O <=> AMP + Diphosphate + GMP + L-Glutamate (R01231, EC 6.3.5.2). Catalysed by GMP synthase (glutamine-hydrolysing): guaA.
(3) GMP <=> GDP. ATP + GMP <=> ADP + GDP (R00332, EC 2.7.4.8). Catalysed by guanylate kinase: gmk (CATMQ487_45040).
(4) GDP <=> GTP. ATP + GDP <=> ADP + GTP (R00330, EC 2.7.4.6). Catalysed by nucleoside-diphosphate kinase: ndk (CATMQ487_36960).

Pyrimidine ribonucleotide biosynthesis, UMP => UDP/UTP,CDP/CTP (module M00052, complete in this genome)
(1) UMP <=> UDP. ATP + UMP <=> ADP + UDP (R00158, EC 2.7.4.22). Catalysed by uridylate kinase: pyrH (CATMQ487_36730).
(2) UDP <=> UTP. ATP + UDP <=> ADP + UTP (R00156, EC 2.7.4.6). Catalysed by nucleoside-diphosphate kinase: ndk.
(3) UTP <=> CTP. ATP + UTP + Ammonia <=> ADP + Orthophosphate + CTP (R00571, EC 6.3.4.2). Catalysed by CTP synthase: pyrG (CATMQ487_41630). Alternatively: ATP + UTP + L-Glutamine + H2O <=> ADP + Orthophosphate + CTP + L-Glutamate (R00573, EC 6.3.4.2). Catalysed by CTP synthase: pyrG.
(4) CTP <=> CDP. ATP + CDP <=> ADP + CTP (R00570, EC 2.7.4.6). Catalysed by nucleoside-diphosphate kinase: ndk.

NAD biosynthesis, aspartate => quinolinate => NAD (module M00115, complete in this genome)
(1) L-Aspartate <=> Iminoaspartate. L-Aspartate + Oxygen <=> Iminoaspartate + Hydrogen peroxide (R00481, EC 1.4.3.16). Catalysed by L-aspartate oxidase: nadB (CATMQ487_34110).
(2) Iminoaspartate <=> Quinolinate. Quinolinate + 2 H2O + Orthophosphate <=> Iminoaspartate + Glycerone phosphate (R04292, EC 2.5.1.72). Catalysed by quinolinate synthase: nadA (CATMQ487_34090).
(3) Quinolinate <=> Nicotinate D-ribonucleotide. Nicotinate D-ribonucleotide + Diphosphate + CO2 <=> Quinolinate + 5-Phospho-alpha-D-ribose 1-diphosphate (R03348, EC 2.4.2.19). Catalysed by nicotinate-nucleotide pyrophosphorylase (carboxylating): nadC (CATMQ487_26430).
(4) Nicotinate D-ribonucleotide <=> Deamino-NAD+. ATP + Nicotinate D-ribonucleotide <=> Diphosphate + Deamino-NAD+ (R03005, EC 2.7.7.18). Catalysed by nicotinate-nucleotide adenylyltransferase: nadD (CATMQ487_28980).
(5) Deamino-NAD+ <=> NAD+. ATP + Deamino-NAD+ + L-Glutamine + H2O <=> AMP + Diphosphate + NAD+ + L-Glutamate (R00257, EC 6.3.5.1). Catalysed by NAD+ synthase (glutamine-hydrolysing): nadE (CATMQ487_39980).

Coenzyme A biosynthesis, pantothenate => CoA (module M00120, complete in this genome)
(1) Pantothenate <=> D-4'-Phosphopantothenate. ATP + Pantothenate <=> ADP + D-4'-Phosphopantothenate (R03018, EC 2.7.1.33). Catalysed by type III pantothenate kinase: CATMQ487_49530.
(2) D-4'-Phosphopantothenate <=> (R)-4'-Phosphopantothenoyl-L-cysteine. CTP + D-4'-Phosphopantothenate + L-Cysteine <=> CMP + Diphosphate + (R)-4'-Phosphopantothenoyl-L-cysteine (R04231, EC 6.3.2.5). Catalysed by phosphopantothenoylcysteine decarboxylase / phosphopantothenate---cysteine ligase: coaBC (CATMQ487_30860).
(3) (R)-4'-Phosphopantothenoyl-L-cysteine <=> Pantetheine 4'-phosphate. (R)-4'-Phosphopantothenoyl-L-cysteine <=> Pantetheine 4'-phosphate + CO2 (R03269, EC 4.1.1.36). Catalysed by phosphopantothenoylcysteine decarboxylase / phosphopantothenate---cysteine ligase: coaBC.
(4) Pantetheine 4'-phosphate <=> Dephospho-CoA. ATP + Pantetheine 4'-phosphate <=> Diphosphate + Dephospho-CoA (R03035, EC 2.7.7.3). Catalysed by pantetheine-phosphate adenylyltransferase: coaD (CATMQ487_10790).
(5) Dephospho-CoA <=> CoA. ATP + Dephospho-CoA <=> ADP + CoA (R00130, EC 2.7.1.24). Catalysed by dephospho-CoA kinase: coaE (CATMQ487_12220).

Homoprotocatechuate degradation, homoprotocatechuate => 2-oxohept-3-enedioate (module M00533, complete in this genome)
(1) 3,4-Dihydroxyphenylacetate <=> 2-Hydroxy-5-carboxymethylmuconate semialdehyde. 3,4-Dihydroxyphenylacetate + Oxygen <=> 2-Hydroxy-5-carboxymethylmuconate semialdehyde (R03303, EC 1.13.11.15). Catalysed by 3,4-dihydroxyphenylacetate 2,3-dioxygenase: hpcB (CATMQ487_02930).
(2) 2-Hydroxy-5-carboxymethylmuconate semialdehyde <=> 5-Carboxymethyl-2-hydroxymuconate. 2-Hydroxy-5-carboxymethylmuconate semialdehyde + NAD+ + H2O <=> 5-Carboxymethyl-2-hydroxymuconate + NADH + H+ (R04418, EC 1.1.1.312, 1.2.1.60). Catalysed by 5-carboxymethyl-2-hydroxymuconic-semialdehyde dehydrogenase: hpaE (CATMQ487_02940); 2-hydroxy-4-carboxymuconate semialdehyde hemiacetal dehydrogenase: CATMQ487_08090.
(3) 5-Carboxymethyl-2-hydroxymuconate <=> 5-Carboxy-2-oxohept-3-enedioate (R04379, EC 5.3.3.10). Catalysed by 5-carboxymethyl-2-hydroxymuconate isomerase: hpaF (CATMQ487_02920).
(4) 5-Carboxy-2-oxohept-3-enedioate <=> 2-Hydroxyhepta-2,4-dienedioate. 5-Carboxy-2-oxohept-3-enedioate <=> 2-Hydroxyhepta-2,4-dienedioate + CO2 (R04380, EC 4.1.1.68). Catalysed by 5-oxopent-3-ene-1,2,5-tricarboxylate decarboxylase / 2-hydroxyhepta-2,4-diene-1,7-dioate isomerase: CATMQ487_02950, hpaG (CATMQ487_02960).
(5) 2-Hydroxyhepta-2,4-dienedioate <=> 2-Oxohept-3-enedioate. 2-Oxohept-3-enedioate <=> 2-Hydroxyhepta-2,4-dienedioate (R04134, EC 5.3.3.-). Catalysed by 5-oxopent-3-ene-1,2,5-tricarboxylate decarboxylase / 2-hydroxyhepta-2,4-diene-1,7-dioate isomerase: CATMQ487_02950, hpaG.

Benzoate degradation, cyclohexanecarboxylic acid =>pimeloyl-CoA (module M00540, complete in this genome)
(1) Cyclohexane-1-carboxylate <=> Cyclohexane-1-carbonyl-CoA. Cyclohexane-1-carboxylate + CoA + ATP <=> Cyclohexane-1-carbonyl-CoA + AMP + Diphosphate (R05620, EC 6.2.1.-). Catalysed by cyclohexanecarboxylate-CoA ligase: CATMQ487_06390.
(2) Cyclohexane-1-carbonyl-CoA <=> Cyclohex-1-ene-1-carbonyl-CoA. Cyclohexane-1-carbonyl-CoA + Acceptor <=> Cyclohex-1-ene-1-carbonyl-CoA + Reduced acceptor (R05619, EC 1.3.-.-). Catalysed by cyclohexanecarboxyl-CoA dehydrogenase: CATMQ487_06380.
(3) Cyclohex-1-ene-1-carbonyl-CoA <=> 2-Hydroxycyclohexane-1-carbonyl-CoA. Cyclohex-1-ene-1-carbonyl-CoA + H2O <=> 2-Hydroxycyclohexane-1-carbonyl-CoA (R05600, EC 4.2.1.-). Catalysed by cyclohex-1-ene-1-carboxyl-CoA hydratase: CATMQ487_06410.
(4) 2-Hydroxycyclohexane-1-carbonyl-CoA <=> 2-Oxocyclohexane-1-carbonyl-CoA. 2-Hydroxycyclohexane-1-carbonyl-CoA + NAD+ <=> 2-Oxocyclohexane-1-carbonyl-CoA + NADH + H+ (R05582, EC 1.1.1.-). Catalysed by 2-hydroxycyclohexanecarboxyl-CoA dehydrogenase: CATMQ487_06360.
(5) 2-Oxocyclohexane-1-carbonyl-CoA <=> Pimeloyl-CoA. 2-Oxocyclohexane-1-carbonyl-CoA + H2O <=> Pimeloyl-CoA (R05592, EC 3.1.2.-). Catalysed by 2-ketocyclohexanecarboxyl-CoA hydrolase: menB (CATMQ487_06370).

Molybdenum cofactor biosynthesis, GTP => molybdenum cofactor (module M00880, complete in this genome)
(1) GTP <=> (8S)-3',8-Cyclo-7,8-dihydroguanosine 5'-triphosphate. GTP + S-Adenosyl-L-methionine + Reduced acceptor <=> (8S)-3',8-Cyclo-7,8-dihydroguanosine 5'-triphosphate + 5'-Deoxyadenosine + L-Methionine + Acceptor (R09394, EC 4.1.99.22). Catalysed by GTP 3',8-cyclase: moaA (CATMQ487_33840).
(2) (8S)-3',8-Cyclo-7,8-dihydroguanosine 5'-triphosphate <=> Precursor Z. (8S)-3',8-Cyclo-7,8-dihydroguanosine 5'-triphosphate + H2O <=> Precursor Z + Diphosphate (R11372, EC 4.6.1.17). Catalysed by cyclic pyranopterin monophosphate synthase: moaC (CATMQ487_11650).
(3) Precursor Z <=> Molybdopterin. Precursor Z + 2 Thiocarboxy-[sulfur-carrier protein] <=> Molybdopterin + 2 Sulfur-carrier protein (R09395, EC 2.8.1.12). Catalysed by molybdopterin synthase catalytic subunit: moaE (CATMQ487_24490).
(4) Molybdopterin <=> Adenylated molybdopterin. ATP + Molybdopterin <=> Diphosphate + Adenylated molybdopterin (R09726, EC 2.7.7.75). Catalysed by molybdopterin adenylyltransferase: CATMQ487_41370.
(5) Adenylated molybdopterin <=> Molybdoenzyme molybdenum cofactor. Adenylated molybdopterin + Molybdate <=> Molybdoenzyme molybdenum cofactor + AMP + H2O (R09735, EC 2.10.1.1). Catalysed by molybdopterin molybdotransferase: moeA_1 (CATMQ487_22600), moeA_2 (CATMQ487_24470).

Adenine ribonucleotide biosynthesis, IMP => ADP,ATP (module M00049, complete in this genome)
(1) IMP <=> N6-(1,2-Dicarboxyethyl)-AMP. GTP + IMP + L-Aspartate <=> GDP + Orthophosphate + N6-(1,2-Dicarboxyethyl)-AMP (R01135, EC 6.3.4.4). Catalysed by adenylosuccinate synthase: purA (CATMQ487_36810).
(2) N6-(1,2-Dicarboxyethyl)-AMP <=> AMP. N6-(1,2-Dicarboxyethyl)-AMP <=> Fumarate + AMP (R01083, EC 4.3.2.2). Catalysed by adenylosuccinate lyase: purB.
(3) AMP <=> ADP. ATP + AMP <=> 2 ADP (R00127, EC 2.7.4.3). Catalysed by adenylate kinase: adK (CATMQ487_35010).
(4) ADP <=> ATP. ATP + NDP <=> ADP + Nucleoside triphosphate (R00331, EC 2.7.4.6). Catalysed by nucleoside-diphosphate kinase: ndk.

CMP-KDO biosynthesis, ribulose-5P => CMP-KDO (module M00063, complete in this genome)
(1) D-Ribulose 5-phosphate <=> D-Arabinose 5-phosphate. D-Arabinose 5-phosphate <=> D-Ribulose 5-phosphate (R01530, EC 5.3.1.13). Catalysed by arabinose-5-phosphate isomerase: CATMQ487_01640.
(2) D-Arabinose 5-phosphate <=> 3-Deoxy-D-manno-octulosonate 8-phosphate. 3-Deoxy-D-manno-octulosonate 8-phosphate + Orthophosphate <=> Phosphoenolpyruvate + D-Arabinose 5-phosphate + H2O (R03254, EC 2.5.1.55). Catalysed by 2-dehydro-3-deoxyphosphooctonate aldolase (KDO 8-P synthase): kdsA1 (CATMQ487_41620).
(3) 3-Deoxy-D-manno-octulosonate 8-phosphate <=> 3-Deoxy-D-manno-octulosonate. 3-Deoxy-D-manno-octulosonate 8-phosphate + H2O <=> 3-Deoxy-D-manno-octulosonate + Orthophosphate (R03350, EC 3.1.3.45). Catalysed by 3-deoxy-D-manno-octulosonate 8-phosphate phosphatase (KDO 8-P phosphatase): CATMQ487_01650.
(4) 3-Deoxy-D-manno-octulosonate <=> CMP-3-deoxy-D-manno-octulosonate. CTP + 3-Deoxy-D-manno-octulosonate <=> Diphosphate + CMP-3-deoxy-D-manno-octulosonate (R03351, EC 2.7.7.38). Catalysed by 3-deoxy-manno-octulosonate cytidylyltransferase (CMP-KDO synthetase): kdsB (CATMQ487_35000).

Glycine cleavage system (module M00621, complete in this genome)
(1) Glycine + Lipoylprotein <=> [Protein]-S8-aminomethyldihydrolipoyllysine + CO2 (R03425, EC 1.4.4.2). Catalysed by glycine cleavage system P protein (glycine dehydrogenase): gcvP (CATMQ487_16240).
(2) [Protein]-S8-aminomethyldihydrolipoyllysine + Tetrahydrofolate <=> Dihydrolipoylprotein + 5,10-Methylenetetrahydrofolate + Ammonia (R04125, EC 2.1.2.10). Catalysed by glycine cleavage system T protein (aminomethyltransferase): CATMQ487_16260.
(3) Dihydrolipoylprotein <=> Lipoylprotein. Dihydrolipoylprotein + NAD+ <=> Lipoylprotein + NADH + H+ (R03815, EC 1.8.1.4). Catalysed by dihydrolipoyl dehydrogenase: odhL, lpdA.
(4) From the substrate of step 2: Glycine + Tetrahydrofolate <=> Ammonia + 5,10-Methylenetetrahydrofolate. Glycine + Tetrahydrofolate + NAD+ <=> 5,10-Methylenetetrahydrofolate + Ammonia + CO2 + NADH + H+ (R01221, EC 1.4.1.27). Catalysed by glycine cleavage system P protein (glycine dehydrogenase): gcvP; dihydrolipoyl dehydrogenase: odhL, lpdA; glycine cleavage system T protein (aminomethyltransferase): CATMQ487_16260; glycine cleavage system H protein: gcvH (CATMQ487_16250).

Leucine biosynthesis, 2-oxoisovalerate => 2-oxoisocaproate (module M00432, complete in this genome)
(1) 3-Methyl-2-oxobutanoic acid + Acetyl-CoA <=> alpha-Isopropylmalate. alpha-Isopropylmalate + CoA <=> Acetyl-CoA + 3-Methyl-2-oxobutanoic acid + H2O (R01213, EC 2.3.3.13). Catalysed by 2-isopropylmalate synthase: leuA (CATMQ487_20620).
(2) alpha-Isopropylmalate => (2R,3S)-3-Isopropylmalate. alpha-Isopropylmalate <=> 2-Isopropylmaleate + H2O (R03968, EC 4.2.1.33). Catalysed by 3-isopropylmalate/(R)-2-methylmalate dehydratase large subunit: leuC_1 (CATMQ487_21770), leuC_2 (CATMQ487_35490); 3-isopropylmalate/(R)-2-methylmalate dehydratase small subunit: leuD_1 (CATMQ487_21780), leuD_2 (CATMQ487_35480). Then: (2R,3S)-3-Isopropylmalate <=> 2-Isopropylmaleate + H2O (R04001, EC 4.2.1.33). Catalysed by 3-isopropylmalate/(R)-2-methylmalate dehydratase large subunit: leuC_1, leuC_2; 3-isopropylmalate/(R)-2-methylmalate dehydratase small subunit: leuD_1, leuD_2.
(3) (2R,3S)-3-Isopropylmalate <=> 4-Methyl-2-oxopentanoate. (2R,3S)-3-Isopropylmalate + NAD+ <=> (2S)-2-Isopropyl-3-oxosuccinate + NADH + H+ (R04426, EC 1.1.1.85). Catalysed by 3-isopropylmalate dehydrogenase: leuB (CATMQ487_21790). Then: 4-Methyl-2-oxopentanoate + CO2 <=> (2S)-2-Isopropyl-3-oxosuccinate (R01652). Non-enzymatic.

Fatty acid biosynthesis, initiation (module M00082, complete in this genome)
(1) Acetyl-CoA <=> Malonyl-CoA. ATP + Acetyl-CoA + HCO3- <=> ADP + Orthophosphate + Malonyl-CoA (R00742, EC 6.4.1.2). Catalysed by acetyl-CoA carboxylase, biotin carboxylase subunit: fabG_5 (CATMQ487_52050); acetyl-CoA carboxylase carboxyl transferase subunit alpha: accA (CATMQ487_21740); acetyl-CoA carboxylase carboxyl transferase subunit beta: accD (CATMQ487_21860); acetyl-CoA carboxylase biotin carboxyl carrier protein: fabE (CATMQ487_52040).
(2) Malonyl-CoA <=> Malonyl-[acyl-carrier protein]. Malonyl-CoA + Acyl-carrier protein <=> CoA + Malonyl-[acyl-carrier protein] (R01626, EC 2.3.1.39). Catalysed by [acyl-carrier-protein] S-malonyltransferase: fabD (CATMQ487_12930), mdcH (CATMQ487_29750).
(3) From the substrate of step 1: Acetyl-CoA <=> Acetyl-[acyl-carrier protein]. Reaction R01624. No gene is listed for this step.
(4) Acetyl-[acyl-carrier protein] + Malonyl-[acyl-carrier protein] <=> Acetoacetyl-[acp]. Reaction R04355 (CATMQ487_18210, CATMQ487_44280, fabF_2, fabF_1, CATMQ487_44180), as in step 1 of module M00083.
* Alternative to steps 3-4: Acetyl-CoA + Malonyl-[acyl-carrier protein] <=> Acetoacetyl-[acp]. Acetyl-CoA + Malonyl-[acyl-carrier protein] <=> Acetoacetyl-[acp] + CoA + CO2 (R10707, EC 2.3.1.180). Catalysed by 3-oxoacyl-[acyl-carrier-protein] synthase III: fabH (CATMQ487_12940), darB (CATMQ487_44220).

dTDP-L-Rha biosynthesis, Glc-1P => dTDP-L-Rha (module M00793, complete in this genome)
(1) D-Glucose 1-phosphate <=> dTDP-glucose. dTTP + D-Glucose 1-phosphate <=> Diphosphate + dTDP-glucose (R02328, EC 2.7.7.24). Catalysed by glucose-1-phosphate thymidylyltransferase: rmlA (CATMQ487_13040).
(2) dTDP-glucose <=> dTDP-4-oxo-6-deoxy-D-glucose. dTDP-glucose <=> dTDP-4-oxo-6-deoxy-D-glucose + H2O (R06513, EC 4.2.1.46). Catalysed by dTDP-glucose 4,6-dehydratase: rmlB (CATMQ487_13020).
(3) dTDP-4-oxo-6-deoxy-D-glucose <=> dTDP-4-dehydro-beta-L-rhamnose (R06514, EC 5.1.3.13). Catalysed by dTDP-4-dehydrorhamnose 3,5-epimerase: rfbC (CATMQ487_13050), CATMQ487_38280.
(4) dTDP-4-dehydro-beta-L-rhamnose <=> dTDP-L-rhamnose. dTDP-L-rhamnose + NADP+ <=> dTDP-4-dehydro-beta-L-rhamnose + NADPH + H+ (R02777, EC 1.1.1.133). Catalysed by dTDP-4-dehydrorhamnose reductase: rfbD (CATMQ487_13030).

Glycogen biosynthesis, glucose-1P => glycogen/starch (module M00854, complete in this genome)
(1) D-Glucose 1-phosphate <=> UDP-glucose. UTP + D-Glucose 1-phosphate <=> Diphosphate + UDP-glucose (R00289, EC 2.7.7.9). Catalysed by UTP--glucose-1-phosphate uridylyltransferase: galU (CATMQ487_50160).
(2) UDP-glucose <=> Amylose. Reaction R00292. No gene is listed for this step.
(3) From the substrate of step 1: D-Glucose 1-phosphate <=> ADP-glucose. ATP + D-Glucose 1-phosphate <=> Diphosphate + ADP-glucose (R00948, EC 2.7.7.27). Catalysed by glucose-1-phosphate adenylyltransferase: glgC (CATMQ487_08270), glgC-2 (CATMQ487_26640).
(4) ADP-glucose <=> Amylose. ADP-glucose + Amylose <=> ADP + Amylose (R02421, EC 2.4.1.21). Catalysed by starch synthase: glgA (CATMQ487_26650).
(5) Amylose <=> Starch (R02110, EC 2.4.1.18). Catalysed by 1,4-alpha-glucan branching enzyme: glgB (CATMQ487_26610).

Lipoic acid biosynthesis, plants and bacteria, octanoyl-ACP => dihydrolipoyl-E2/H (module M00881, complete in this genome)
(1) Octanoyl-[acp] <=> [Lipoyl-carrier protein E2]-N6-octanoyl-L-lysine. Octanoyl-[acp] + Lipoyl-carrier protein E2 <=> [Lipoyl-carrier protein E2]-N6-octanoyl-L-lysine + Acyl-carrier protein (R12427, EC 2.3.1.181). Catalysed by lipoyl(octanoyl) transferase: lipB (CATMQ487_01070).
(2) [Lipoyl-carrier protein E2]-N6-octanoyl-L-lysine <=> Enzyme N6-(dihydrolipoyl)lysine. [Lipoyl-carrier protein E2]-N6-octanoyl-L-lysine + [Fe-S] cluster scaffold protein carrying a [4Fe-4S]2+ cluster + 2 S-Adenosyl-L-methionine + 2 Reduced [2Fe-2S] ferredoxin + 8 H+ <=> Enzyme N6-(dihydrolipoyl)lysine + [Fe-S] cluster scaffold protein + 2 Hydrogen sulfide + 4 Fe2+ + 2 L-Methionine + 2 5'-Deoxyadenosine + 2 Oxidized [2Fe-2S] ferredoxin (R12423, EC 2.8.1.8). Catalysed by lipoyl synthase: lipA (CATMQ487_01080).
(3) From the substrate of step 1: Octanoyl-[acp] <=> [Glycine cleavage system H]-N6-octanoyl-L-lysine. Octanoyl-[acp] + Glycine cleavage system H <=> [Glycine cleavage system H]-N6-octanoyl-L-lysine + Acyl-carrier protein (R12428, EC 2.3.1.181). Catalysed by lipoyl(octanoyl) transferase: lipB.
(4) [Glycine cleavage system H]-N6-octanoyl-L-lysine <=> Dihydrolipoylprotein. [Glycine cleavage system H]-N6-octanoyl-L-lysine + [Fe-S] cluster scaffold protein carrying a [4Fe-4S]2+ cluster + 2 S-Adenosyl-L-methionine + 2 Reduced [2Fe-2S] ferredoxin + 8 H+ <=> Dihydrolipoylprotein + [Fe-S] cluster scaffold protein + 2 Hydrogen sulfide + 4 Fe2+ + 2 L-Methionine + 2 5'-Deoxyadenosine + 2 Oxidized [2Fe-2S] ferredoxin (R12424, EC 2.8.1.8). Catalysed by lipoyl synthase: lipA.

UDP-GalNAcA biosynthesis, UDP-GlcNAc => UDP-GalNAcA (module M01036, complete in this genome)
(1) UDP-N-acetyl-alpha-D-glucosamine <=> UDP-N-acetyl-2-amino-2-deoxy-D-glucuronate. UDP-N-acetyl-alpha-D-glucosamine + 2 NAD+ + H2O <=> UDP-N-acetyl-2-amino-2-deoxy-D-glucuronate + 2 NADH + 2 H+ (R00421, EC 1.1.1.136). Catalysed by UDP-N-acetyl-D-glucosamine/UDP-N-acetyl-D-galactosamine dehydrogenase: capL (CATMQ487_15420).
(2) UDP-N-acetyl-2-amino-2-deoxy-D-glucuronate <=> UDP-N-acetyl-D-galactosaminuronic acid (R08706, EC 5.1.3.45). Catalysed by UDP-N-acetylglucosamine/UDP-N-acetyl-alpha-D-glucosaminouronate 4-epimerase: CATMQ487_15430.
(3) From the substrate of step 1: UDP-N-acetyl-alpha-D-glucosamine <=> UDP-N-acetyl-D-galactosamine (R00418, EC 5.1.3.7). Catalysed by UDP-N-acetylglucosamine/UDP-N-acetyl-alpha-D-glucosaminouronate 4-epimerase: CATMQ487_15430.
(4) UDP-N-acetyl-D-galactosamine <=> UDP-N-acetyl-D-galactosaminuronic acid. UDP-N-acetyl-D-galactosamine + 2 NAD+ + H2O <=> UDP-N-acetyl-D-galactosaminuronic acid + 2 NADH + 2 H+ (R06894, EC 1.1.1.-). Catalysed by UDP-N-acetyl-D-glucosamine/UDP-N-acetyl-D-galactosamine dehydrogenase: capL.

UDP-MurNAc biosynthesis, anhMurNAc => UDP-MurNAc (module M00996, complete in this genome)
(1) 1,6-Anhydro-N-acetyl-beta-muramate <=> N-Acetylmuramic acid 6-phosphate. ATP + 1,6-Anhydro-N-acetyl-beta-muramate + H2O <=> ADP + N-Acetylmuramic acid 6-phosphate (R12755, EC 2.7.1.170). Catalysed by anhydro-N-acetylmuramic acid kinase: anmK (CATMQ487_13380).
(2) N-Acetylmuramic acid 6-phosphate <=> N-Acetylmuramate. N-Acetylmuramic acid 6-phosphate + H2O <=> N-Acetylmuramate + Orthophosphate (R11785, EC 3.1.3.105). Catalysed by N-acetyl-D-muramate 6-phosphate phosphatase: CATMQ487_45750.
(3) N-Acetylmuramate <=> N-Acetylmuramic acid alpha-1-phosphate. N-Acetylmuramate + ATP <=> N-Acetylmuramic acid alpha-1-phosphate + ADP (R11024, EC 2.7.1.221). Catalysed by N-acetylmuramate 1-kinase: CATMQ487_08900.
(4) N-Acetylmuramic acid alpha-1-phosphate <=> UDP-N-acetylmuramate. N-Acetylmuramic acid alpha-1-phosphate + UTP <=> UDP-N-acetylmuramate + Diphosphate (R11025, EC 2.7.7.99). Catalysed by N-acetyl-alpha-D-muramate 1-phosphate uridylyltransferase: CATMQ487_01920.
